One subsystem of . (ModelSEED/MicrobiomeNotebooks), a genome-scale metabolic model of Roseburia intestinalis: 3 reactions and 2 genes.
The model file names no subsystems; reactions are grouped by the subsystem or pathway that their identifiers have in BiGG, VMH, KEGG or MetaCyc, so a group may be only a fragment of its pathway.

1. ATP:acetate phosphotransferase, EC 2.7.2.1, 2.7.2.15
   ATP + Acetate ⇌ ADP + Acetylphosphate  (cytosol)
   Genes: GGDGDE_15410

2. acetyl-CoA:phosphate acetyltransferase, EC 2.3.1.8
   Phosphate + Acetyl-CoA ⇌ CoA + Acetylphosphate  (cytosol)
   Genes: GGDGDE_00745

3. acetyl-phosphate:sulfite S-acetyltransferase (acyl-phosphate hydrolysing, 2-oxoethyl-forming), EC 2.3.3.15
   Sulfite + Acetylphosphate → Phosphate + Sulfoacetaldehyde  (cytosol)

Subsystem: Taurine and hypotaurine metabolism